Latilactobacillus_curvatus_ELA214059_testmultiplegenomes (TheMEMOLab/SalmonMicrobialGenomeAtlas_SMGA): Aminosugar metabolism
Organism: Latilactobacillus curvatus
12 reactions and 13 genes.

reaction | equation | compartment | EC | gene rule | PMID
N-Acetylneuraminate lyase | N-acetylneuraminate => N-acetyl-D-mannosamine + Pyruvate | cytosol | 4.1.3.3 | Latilactobacillus_curvatus_ELA214059__testmultiplegenomes.RAST.CDS.1796 | -
N-Acetyl-D-Mannosamine Kinase | N-acetyl-D-mannosamine + ATP => N-acetyl-D-mannosamine 6-phosphate(2-) + ADP + H+ | cytosol | 2.7.1.60 | Latilactobacillus_curvatus_ELA214059__testmultiplegenomes.RAST.CDS.262 or Latilactobacillus_curvatus_ELA214059__testmultiplegenomes.RAST.CDS.1342 | -
UDP-N-acetyl-D-glucosamine 2-epimerase (Hydrolysis) | H2O + UDP-N-acetyl-alpha-D-glucosamine(2-) <=> N-acetyl-D-mannosamine + H+ + UDP | cytosol | 3.2.1.183, 5.1.3.14, 5.1.3.7 | Latilactobacillus_curvatus_ELA214059__testmultiplegenomes.RAST.CDS.848 or Latilactobacillus_curvatus_ELA214059__testmultiplegenomes.RAST.CDS.847 | -
N-Acetylglucosamine-6-Phosphate Deacetylase | N-acetyl-D-glucosamine 6-phosphate(2-) + H2O => Acetate + D-Glucosamine 6-phosphate | cytosol | 3.5.1.25 | Latilactobacillus_curvatus_ELA214059__testmultiplegenomes.RAST.CDS.1727 | -
Glucosamine-6-Phosphate Deaminase | D-Glucosamine 6-phosphate + H2O => D-Fructose 6-phosphate + Ammonium | cytosol | 3.5.99.6 | Latilactobacillus_curvatus_ELA214059__testmultiplegenomes.RAST.CDS.1432 | -
Glutamine-Fructose-6-Phosphate Transaminase | D-Fructose 6-phosphate + L-glutamine => D-Glucosamine 6-phosphate + L-glutamate | cytosol | 2.6.1.16 | Latilactobacillus_curvatus_ELA214059__testmultiplegenomes.RAST.CDS.461 | -
N-acetylgalactosamine-6-phosphate amidohydrolase | N-Acetyl-D-galactosamine 6-phosphate + H2O => Acetate + D-galactosamine-6-phosphate | cytosol | - | Latilactobacillus_curvatus_ELA214059__testmultiplegenomes.RAST.CDS.1727 | -
UDP-N-Acetylglucosamine Diphosphorylase | N-Acetyl-D-glucosamine 1-phosphate + H+ + UTP => Diphosphate + UDP-N-acetyl-alpha-D-glucosamine(2-) | cytosol | 2.7.7.23 | Latilactobacillus_curvatus_ELA214059__testmultiplegenomes.RAST.CDS.251 and Latilactobacillus_curvatus_ELA214059__testmultiplegenomes.RAST.CDS.251 | -
UDP-N-acetylglucosamine 2-epimerase | UDP-N-acetyl-alpha-D-glucosamine(2-) <=> UDP-N-acetyl-D-mannosamine | cytosol | 5.1.3.14 | Latilactobacillus_curvatus_ELA214059__testmultiplegenomes.RAST.CDS.848 or Latilactobacillus_curvatus_ELA214059__testmultiplegenomes.RAST.CDS.847 | -
UDP-N-acetylglucosamine acyltransferase | (R)-3-Hydroxytetradecanoyl-[acyl-carrier protein] + UDP-N-acetyl-alpha-D-glucosamine(2-) <=> acyl carrier protein + UDP-3-O-(3-hydroxytetradecanoyl)-N-acetylglucosamine | cytosol | 2.3.1.129 | Latilactobacillus_curvatus_ELA214059__testmultiplegenomes.RAST.CDS.806 | -
UDP-N-acetylglucosamine 1-carboxyvinyltransferase (EC 2.5.1.7) | Phosphoenolpyruvate + UDP-N-acetyl-alpha-D-glucosamine(2-) <=> phosphate + UDP-N-acetyl-3-O-(1-carboxyvinyl)-D-glucosamine | cytosol | 2.5.1.7 | Latilactobacillus_curvatus_ELA214059__testmultiplegenomes.RAST.CDS.688 or Latilactobacillus_curvatus_ELA214059__testmultiplegenomes.RAST.CDS.264 | -
UDPgalactopyranose mutase | UDP-D-galactose(2-) => UDP-D-galacto-1,4-furanose | cytosol | 5.4.99.9 | Latilactobacillus_curvatus_ELA214059__testmultiplegenomes.RAST.CDS.1740 | -

Genes: Latilactobacillus_curvatus_ELA214059__testmultiplegenomes.RAST.CDS.1796, Latilactobacillus_curvatus_ELA214059__testmultiplegenomes.RAST.CDS.1727, Latilactobacillus_curvatus_ELA214059__testmultiplegenomes.RAST.CDS.262, Latilactobacillus_curvatus_ELA214059__testmultiplegenomes.RAST.CDS.1342, Latilactobacillus_curvatus_ELA214059__testmultiplegenomes.RAST.CDS.1432, Latilactobacillus_curvatus_ELA214059__testmultiplegenomes.RAST.CDS.461, Latilactobacillus_curvatus_ELA214059__testmultiplegenomes.RAST.CDS.848, Latilactobacillus_curvatus_ELA214059__testmultiplegenomes.RAST.CDS.847, Latilactobacillus_curvatus_ELA214059__testmultiplegenomes.RAST.CDS.806, Latilactobacillus_curvatus_ELA214059__testmultiplegenomes.RAST.CDS.688, Latilactobacillus_curvatus_ELA214059__testmultiplegenomes.RAST.CDS.264, Latilactobacillus_curvatus_ELA214059__testmultiplegenomes.RAST.CDS.251, Latilactobacillus_curvatus_ELA214059__testmultiplegenomes.RAST.CDS.1740